One subsystem of SRR9205976.asm1 (Gibbons-Lab/2021_microbiome_course_data), a genome-scale metabolic model of an organism or community that the file does not name: 3 reactions and 2 genes.
The model file names no subsystems; reactions are grouped by the subsystem or pathway that their identifiers have in BiGG, VMH, KEGG or MetaCyc, so a group may be only a fragment of its pathway.

1. Branched-chain-amino-acid transaminase
   (S)-3-Methyl-2-oxopentanoate + L-Glutamate <=> 2-Oxoglutarate + L-Isoleucine  (cytosol)
   Genes: k141_38_87

2. OIVD2E
   (S)-3-Methyl-2-oxopentanoate + CoA + 4 H+ + NAD+ => CO2 + 2-methylbutanoyl-CoA + NADH  (cytosol)

3. VOR2bE
   3-Methyl-2-oxobutanoate + CoA + Oxidized ferredoxin => CO2 + Reduced ferredoxin + H+ + Isobutyryl-CoA  (cytosol)
   Genes: k141_60_155

Genes: k141_38_87, k141_60_155

Subsystem: Stickland Reaction